reconC (gabrielatof/MCF7-Fn-MetabolicModel): Folate metabolism
Organism: Homo sapiens
42 reactions and 10 genes.

reaction | equation | compartment | EC | gene rule | PMID
Gamma-glutamyl hydrolase (10FTHF7GLU), lysosomal | 10-formyltetrahydrofolate-[Glu](7) + H2O → 10-formyltetrahydrofolate-[Glu](6) + L-glutamate(1-) | lysosome | - | GGH [HGNC:4248] | 11375437, 2867095, 9614206
Gamma-glutamyl hydrolase (10FTHF6GLU), lysosomal | 10-formyltetrahydrofolate-[Glu](6) + H2O → 10-formyltetrahydrofolate-[Glu](5) + L-glutamate(1-) | lysosome | - | GGH [HGNC:4248] | 11375437, 2867095, 9614206
Gamma-glutamyl hydrolase (10FTHF5GLU), lysosomal | 10-formyltetrahydrofolate-[Glu](5) + 4 H2O → 10-formyltetrahydrofolate(2-) + 4 L-glutamate(1-) | lysosome | - | GGH [HGNC:4248] | 11375437, 2867095, 9614206
Gamma-glutamyl hydrolase (7DHF), lysosomal | H2O + heptaglutamyl folate (DHF) → hexaglutamyl folate (DHF) + L-glutamate(1-) | lysosome | - | GGH [HGNC:4248] | 11375437, 2867095, 9614206
Gamma-glutamyl hydrolase (6DHF), lysosomal | H2O + hexaglutamyl folate (DHF) → pentaglutamyl folate (DHF) + L-glutamate(1-) | lysosome | - | GGH [HGNC:4248] | 11375437, 2867095, 9614206
Gamma-glutamyl hydrolase (5DHF), lysosomal | 4 H2O + pentaglutamyl folate (DHF) → dihydrofolate(2-) + 4 L-glutamate(1-) | lysosome | - | GGH [HGNC:4248] | 11375437, 2867095, 9614206
Gamma-glutamyl hydrolase (7THF), lysosomal | H2O + heptaglutamyl folate (THF) → hexaglutamyl folate (THF) + L-glutamate(1-) | lysosome | - | GGH [HGNC:4248] | 11375437, 2867095, 9614206
Gamma-glutamyl hydrolase (6THF), lysosomal | H2O + hexaglutamyl folate (THF) → pentaglutamyl folate (THF) + L-glutamate(1-) | lysosome | - | GGH [HGNC:4248] | 11375437, 2867095, 9614206
Gamma-glutamyl hydrolase (5THF), lysosomal | 4 H2O + pentaglutamyl folate (THF) → 4 L-glutamate(1-) + (6S)-5,6,7,8-tetrahydrofolate(2-) | lysosome | - | GGH [HGNC:4248] | 11375437, 2867095, 9614206
methylenetetrahydrofolate dehydrogenase (NAD) | NAD(1-) + (6R)-5,10-methylenetetrahydrofolate(2-) ⇌ NADH(2-) + (6R)-5,10-methenyltetrahydrofolate | cytoplasm | 1.5.1.5 | MTHFD2L [HGNC:31865] or MTHFD2 [HGNC:7434] | 2786332
methenyltetrahydrofolate cyclohydrolase | H2O + (6R)-5,10-methenyltetrahydrofolate ⇌ 10-formyltetrahydrofolate(2-) + H+ | cytoplasm | 3.5.4.9 | MTHFD1 [HGNC:7432] | 2786332
folylpolyglutamate synthetase (10fthf) | 10-formyltetrahydrofolate(2-) + ATP(4-) + 4 L-glutamate(1-) → 10-formyltetrahydrofolate-[Glu](5) + 3 H2O + ADP(3-) + H+ + phosphate | cytoplasm | 6.3.2.17 | FPGS [HGNC:3824] | 10777604
folylpolyglutamate synthetase (10fthf) | 10-formyltetrahydrofolate-[Glu](5) + ATP(4-) + L-glutamate(1-) → 10-formyltetrahydrofolate-[Glu](6) + ADP(3-) + H+ + phosphate | cytoplasm | 6.3.2.17 | FPGS [HGNC:3824] | 10777604
folylpolyglutamate synthetase (10fthf) | 10-formyltetrahydrofolate-[Glu](6) + ATP(4-) + L-glutamate(1-) → 10-formyltetrahydrofolate-[Glu](7) + ADP(3-) + H+ + phosphate | cytoplasm | 6.3.2.17 | FPGS [HGNC:3824] | 10777604
formyltetrahydrofolate dehydrogenase | 10-formyltetrahydrofolate(2-) + H2O + NADP(3-) → H+ + NADPH(4-) + CO2 + (6S)-5,6,7,8-tetrahydrofolate(2-) | cytoplasm | 1.5.1.6 | ALDH1L2 [HGNC:26777] or ALDH1L1 [HGNC:3978] | 2733692
dihydrofolate reductase | H+ + NADPH(4-) + dihydrofolate(2-) ⇌ NADP(3-) + (6S)-5,6,7,8-tetrahydrofolate(2-) | cytoplasm | 1.5.1.3 | DHFR [HGNC:2861] | 6504041
methylenetetrahydrofolate dehydrogenase (NADP) | NADP(3-) + (6R)-5,10-methylenetetrahydrofolate(2-) ⇌ NADPH(4-) + (6R)-5,10-methenyltetrahydrofolate | cytoplasm | 1.5.1.5 | MTHFD1 [HGNC:7432] or MTHFR [HGNC:7436] | 2786332
folylpolyglutamate synthetase | ATP(4-) + 4 L-glutamate(1-) + (6S)-5,6,7,8-tetrahydrofolate(2-) → 3 H2O + ADP(3-) + H+ + phosphate + pentaglutamyl folate (THF) | cytoplasm | 6.3.2.17 | FPGS [HGNC:3824] | 10777604
folylpolyglutamate synthetase | ATP(4-) + L-glutamate(1-) + pentaglutamyl folate (THF) → ADP(3-) + H+ + phosphate + hexaglutamyl folate (THF) | cytoplasm | 6.3.2.17 | FPGS [HGNC:3824] | 10777604
folylpolyglutamate synthetase | ATP(4-) + L-glutamate(1-) + hexaglutamyl folate (THF) → ADP(3-) + H+ + phosphate + heptaglutamyl folate (THF) | cytoplasm | 6.3.2.17 | FPGS [HGNC:3824] | 10777604
Formate-tetrahydrofolate ligase | ATP(4-) + (6S)-5,6,7,8-tetrahydrofolate(2-) + formate → 10-formyltetrahydrofolate(2-) + ADP(3-) + phosphate | cytoplasm | - | MTHFD1 [HGNC:7432] | -
folylpolyglutamyl synthetase  EC:6.3.2.17 | 6 H2O + 6 ATP(4-) + 6 L-glutamate(1-) + (6S)-5,6,7,8-tetrahydrofolate(2-) → 6 ADP(3-) + 6 phosphate + THF-hexaglutamate + 6 H+ | cytoplasm | 6.3.2.17 | FPGS [HGNC:3824] | 16859665, 2645826, 2695555, 7027025, 7142207
gamma-glutamyl hydrolase  EC:3.4.19.9 | THF-hexaglutamate → 6 L-glutamate(1-) + (6S)-5,6,7,8-tetrahydrofolate(2-) | cytoplasm | 3.4.19.9 | GGH [HGNC:4248] | 12909365, 16859665
folylpolyglutamate synthetase (DHF) | ATP(4-) + 4 L-glutamate(1-) + dihydrofolate(2-) → 3 H2O + ADP(3-) + H+ + phosphate + pentaglutamyl folate (DHF) | cytoplasm | 6.3.2.17 | FPGS [HGNC:3824] | 10777604
folylpolyglutamate  synthetase (DHF) | ATP(4-) + L-glutamate(1-) + pentaglutamyl folate (DHF) → ADP(3-) + H+ + phosphate + hexaglutamyl folate (DHF) | cytoplasm | 6.3.2.17 | FPGS [HGNC:3824] | 10777604
folylpolyglutamate synthetase (DHF) | ATP(4-) + L-glutamate(1-) + hexaglutamyl folate (DHF) → ADP(3-) + H+ + phosphate + heptaglutamyl folate (DHF) | cytoplasm | 6.3.2.17 | FPGS [HGNC:3824] | 10777604
Dihydrofolate:NAD+ oxidoreductase Folate biosynthesis EC:1.5.1.3 | NAD(1-) + dihydrofolate(2-) ⇌ NADH(2-) + folic acid | cytoplasm | 1.5.1.3 | DHFR [HGNC:2861] | 15153070, 1631094, 6882460
methylenetetrahydrofolate dehydrogenase (NAD), mitochondrial | NAD(1-) + (6R)-5,10-methylenetetrahydrofolate(2-) ⇌ NADH(2-) + (6R)-5,10-methenyltetrahydrofolate | mitochondrion | 1.5.1.5 | MTHFD2 [HGNC:7434] | 8218174
methenyltetrahydrifikate cyclohydrolase, mitochondrial | H2O + (6R)-5,10-methenyltetrahydrofolate ⇌ 10-formyltetrahydrofolate(2-) + H+ | mitochondrion | 3.5.4.9 | MTHFD1L [HGNC:21055] or MTHFD2 [HGNC:7434] | 12937168
folylpolyglutamate synthetase (10fthf), mitochondrial | 10-formyltetrahydrofolate(2-) + 4 L-glutamate(1-) + ATP(4-) → 10-formyltetrahydrofolate-[Glu](5) + H+ + 3 H2O + ADP(3-) + phosphate | mitochondrion | 6.3.2.17 | FPGS [HGNC:3824] | 10777604
folylpolyglutamate synthetase (10fthf), mitochondrial | 10-formyltetrahydrofolate-[Glu](5) + L-glutamate(1-) + ATP(4-) → 10-formyltetrahydrofolate-[Glu](6) + H+ + ADP(3-) + phosphate | mitochondrion | 6.3.2.17 | FPGS [HGNC:3824] | 10777604
folylpolyglutamate synthetase (10fthf), mitochondrial | 10-formyltetrahydrofolate-[Glu](6) + L-glutamate(1-) + ATP(4-) → 10-formyltetrahydrofolate-[Glu](7) + H+ + ADP(3-) + phosphate | mitochondrion | 6.3.2.17 | FPGS [HGNC:3824] | 10777604
methylenetetrahydrofolate dehydrogenase (NADP), mitochondrial | NADP(3-) + (6R)-5,10-methylenetetrahydrofolate(2-) ⇌ NADPH(4-) + (6R)-5,10-methenyltetrahydrofolate | mitochondrion | 1.5.1.5 | MTHFD1L [HGNC:21055] or MTHFD1 [HGNC:7432] or MTHFD2 [HGNC:7434] | 12937168, 8218174
5,6,7,8-Tetrahydrofolate:NADP+ oxidoreductase One carbon pool by folate / Folate biosynthesis EC:1.5.1.3 | H+ + NADPH(4-) + dihydrofolate(2-) → NADP(3-) + (6S)-5,6,7,8-tetrahydrofolate(2-) | mitochondrion | 1.5.1.3 | - | 15153070, 16171773, 1631094, 6882460, 962851
folylpolyglutamate synthetase, mitochondrial | 4 L-glutamate(1-) + ATP(4-) + (6S)-5,6,7,8-tetrahydrofolate(2-) → H+ + 3 H2O + pentaglutamyl folate (THF) + ADP(3-) + phosphate | mitochondrion | 6.3.2.17 | FPGS [HGNC:3824] | 10777604
folylpolyglutamate synthetase, mitochondrial | L-glutamate(1-) + pentaglutamyl folate (THF) + ATP(4-) → H+ + hexaglutamyl folate (THF) + ADP(3-) + phosphate | mitochondrion | 6.3.2.17 | FPGS [HGNC:3824] | 10777604
folylpolyglutamate synthetase, mitochondrial | L-glutamate(1-) + hexaglutamyl folate (THF) + ATP(4-) → H+ + heptaglutamyl folate (THF) + ADP(3-) + phosphate | mitochondrion | 6.3.2.17 | FPGS [HGNC:3824] | 10777604
formate-tetrahydrofolate ligase, mitochondrial | ATP(4-) + formate + (6S)-5,6,7,8-tetrahydrofolate(2-) → 10-formyltetrahydrofolate(2-) + ADP(3-) + phosphate | mitochondrion | 6.3.4.3 | MTHFD1L [HGNC:21055] or MTHFD1 [HGNC:7432] | 12937168
Dihydrofolate:NADP+ oxidoreductase One carbon pool by folate / Folate biosynthesis EC:1.5.1.3 | NADPH(4-) + folic acid → NADP(3-) + dihydrofolate(2-) | mitochondrion | 1.5.1.3 | - | 15153070, 16171773, 1631094, 4396284, 6882460, 962851
folylpolyglutamate synthetase (DHF), mitochondrial | 4 L-glutamate(1-) + ATP(4-) + dihydrofolate(2-) → H+ + 3 H2O + ADP(3-) + phosphate + pentaglutamyl folate (DHF) | mitochondrion | 6.3.2.17 | FPGS [HGNC:3824] | 10777604
folylpolyglutamate  synthetase (DHF), mitochondrial | L-glutamate(1-) + ATP(4-) + pentaglutamyl folate (DHF) → H+ + hexaglutamyl folate (DHF) + ADP(3-) + phosphate | mitochondrion | 6.3.2.17 | FPGS [HGNC:3824] | 10777604
folylpolyglutamate synthetase (DHF), mitochondrial | L-glutamate(1-) + hexaglutamyl folate (DHF) + ATP(4-) → H+ + heptaglutamyl folate (DHF) + ADP(3-) + phosphate | mitochondrion | 6.3.2.17 | FPGS [HGNC:3824] | 10777604

Genes: DHFR, FPGS, ALDH1L2, ALDH1L1, MTHFD1, MTHFD1L, GGH, MTHFD2, MTHFR, MTHFD2L